A KEGG organism pathway
Organism: Ruegeria sp. YS9 (Prokaryotes > Bacteria > Alphaproteobacteria > Ruegeria)
The steps and any description are KEGG's general ones. This genome's genes are matched to them by orthology.

Reaction sequence 1
1. L-Histidine => Urocanate. L-Histidine <=> Urocanate + Ammonia (R01168, EC 4.3.1.3). Catalysed by histidine ammonia-lyase: hutH (NOR97_18775).
2. Urocanate => 4-Imidazolone-5-propanoate. 4-Imidazolone-5-propanoate <=> Urocanate + H2O (R02914, EC 4.2.1.49). Catalysed by urocanate hydratase: NOR97_18765.
3. 4-Imidazolone-5-propanoate => N-Formimino-L-glutamate. 4-Imidazolone-5-propanoate + H2O <=> N-Formimino-L-glutamate (R02288, EC 3.5.2.7). Catalysed by imidazolonepropionase: hutI (NOR97_18780).
4. N-Formimino-L-glutamate => N-Formyl-L-glutamate. N-Formimino-L-glutamate + H2O <=> N-Formyl-L-glutamate + Ammonia (R02286, EC 3.5.3.13). Catalysed by formimidoylglutamate deiminase: NOR97_18785.
5. N-Formyl-L-glutamate => L-Glutamate. N-Formyl-L-glutamate + H2O <=> Formate + L-Glutamate (R00525, EC 3.5.1.68). Catalysed by N-formylglutamate deformylase: hutG (NOR97_18770).

Reaction sequence 2 (genes listed for only part of it)
1. 5-Phospho-alpha-D-ribose 1-diphosphate <=> 1-(5-Phospho-D-ribosyl)-ATP. 1-(5-Phospho-D-ribosyl)-ATP + Diphosphate <=> ATP + 5-Phospho-alpha-D-ribose 1-diphosphate (R01071, EC 2.4.2.17). Catalysed by ATP phosphoribosyltransferase: hisG (NOR97_16965); ATP phosphoribosyltransferase regulatory subunit: NOR97_16960.
2. 1-(5-Phospho-D-ribosyl)-ATP => Phosphoribosyl-AMP. 1-(5-Phospho-D-ribosyl)-ATP + H2O <=> Phosphoribosyl-AMP + Diphosphate (R04035, EC 3.6.1.31). Catalysed by phosphoribosyl-ATP pyrophosphohydrolase: NOR97_10880.
3. Phosphoribosyl-AMP => 5-(5-Phospho-D-ribosylaminoformimino)-1-(5-phosphoribosyl)-imidazole-4-carboxamide. Phosphoribosyl-AMP + H2O <=> 5-(5-Phospho-D-ribosylaminoformimino)-1-(5-phosphoribosyl)-imidazole-4-carboxamide (R04037, EC 3.5.4.19). Catalysed by phosphoribosyl-AMP cyclohydrolase: hisI (NOR97_07335).
4. 5-(5-Phospho-D-ribosylaminoformimino)-1-(5-phosphoribosyl)-imidazole-4-carboxamide <=> N-(5'-Phospho-D-1'-ribulosylformimino)-5-amino-1-(5''-phospho-D-ribosyl)-4-imidazolecarboxamide (R04640, EC 5.3.1.16). Catalysed by phosphoribosylformimino-5-aminoimidazole carboxamide ribotide isomerase: NOR97_09515, hisA (NOR97_10855).
5. N-(5'-Phospho-D-1'-ribulosylformimino)-5-amino-1-(5''-phospho-D-ribosyl)-4-imidazolecarboxamide => D-erythro-1-(Imidazol-4-yl)glycerol 3-phosphate. N-(5'-Phospho-D-1'-ribulosylformimino)-5-amino-1-(5''-phospho-D-ribosyl)-4-imidazolecarboxamide + L-Glutamine <=> D-erythro-1-(Imidazol-4-yl)glycerol 3-phosphate + 1-(5'-Phosphoribosyl)-5-amino-4-imidazolecarboxamide + L-Glutamate (R04558, EC 4.3.2.10). Catalysed by imidazole glycerol-phosphate synthase subunit HisF: hisF (NOR97_10875); imidazole glycerol-phosphate synthase subunit HisH: hisH (NOR97_10845).
6. D-erythro-1-(Imidazol-4-yl)glycerol 3-phosphate => 3-(Imidazol-4-yl)-2-oxopropyl phosphate. D-erythro-1-(Imidazol-4-yl)glycerol 3-phosphate <=> 3-(Imidazol-4-yl)-2-oxopropyl phosphate + H2O (R03457, EC 4.2.1.19). Catalysed by imidazoleglycerol-phosphate dehydratase: hisB (NOR97_10840).
7. 3-(Imidazol-4-yl)-2-oxopropyl phosphate <=> L-Histidinol phosphate. L-Histidinol phosphate + 2-Oxoglutarate <=> 3-(Imidazol-4-yl)-2-oxopropyl phosphate + L-Glutamate (R03243, EC 2.6.1.9). Catalysed by histidinol-phosphate aminotransferase: NOR97_03720, hisC (NOR97_12510), NOR97_19345.
8. L-Histidinol phosphate => L-Histidinol. Reaction R03013. No gene is listed for this step.
9. L-Histidinol => L-Histidinal. L-Histidinol + NAD+ <=> L-Histidinal + NADH + H+ (R03012, EC 1.1.1.23). Catalysed by histidinol dehydrogenase: hisD (NOR97_11660).
10. L-Histidinal => L-Histidine. L-Histidinal + H2O + NAD+ <=> L-Histidine + NADH + H+ (R01163, EC 1.1.1.23). Catalysed by histidinol dehydrogenase: hisD.

Further reactions
- Imidazole-4-acetaldehyde => Imidazole-4-acetate. Imidazole-4-acetaldehyde + NAD+ + H2O <=> Imidazole-4-acetate + NADH + H+ (R04065, EC 1.2.1.3). Catalysed by aldehyde dehydrogenase (NAD+): NOR97_14035, NOR97_14205, NOR97_14475.

Compounds on the reference map, across all species
L-Glutamate; 2-Oxoglutarate; L-Aspartate; 5-Phospho-alpha-D-ribose 1-diphosphate; L-Histidine; Carnosine; Histamine; N-Formimino-L-glutamate; Urocanate; L-Histidinol; N-Formyl-L-aspartate; N-Formyl-L-glutamate; L-Histidinol phosphate; N(pi)-Methyl-L-histidine; beta-Alanyl-N(pi)-methyl-L-histidine; 3-(Imidazol-4-yl)-2-oxopropyl phosphate; L-Histidinal; 1-(5-Phospho-D-ribosyl)-ATP; Phosphoribosyl-AMP; Imidazole-4-acetate; Imidazol-5-yl-pyruvate; N-Formimino-L-aspartate; 4-Imidazolone-5-propanoate; 1-(5-Phosphoribosyl)imidazole-4-acetate; D-erythro-1-(Imidazol-4-yl)glycerol 3-phosphate; 1-(5'-Phosphoribosyl)-5-amino-4-imidazolecarboxamide; 5-(5-Phospho-D-ribosylaminoformimino)-1-(5-phosphoribosyl)-imidazole-4-carboxamide; N-(5'-Phospho-D-1'-ribulosylformimino)-5-amino-1-(5''-phospho-D-ribosyl)-4-imidazolecarboxamide; N-Methylhistamine; Imidazole-4-acetaldehyde; (1-Ribosylimidazole)-4-acetate; 4-Imidazolone-5-acetate; 4-(beta-Acetylaminoethyl)imidazole; Hydantoin-5-propionate; Imidazole lactate; Ergothioneine; Thiourocanic acid; 4-Oxoglutaramate; Hercynine; Methylimidazole acetaldehyde; Methylimidazoleacetic acid; N-Carbamyl-L-glutamate; Isoglutamine; Formylisoglutamine; Dihydrourocanate; S-(Hercyn-2-yl)-L-cysteine S-oxide; gamma-L-Glutamyl-S-(hercyn-2-yl)-L-cysteine S-oxide

The pathway described above: Histidine metabolism - Ruegeria sp. YS9
KEGG pathway ruy00340
Class: Metabolism > Amino acid metabolism

Modules complete in this genome
- Histidine degradation, histidine => N-formiminoglutamate => glutamate (M00045)

Related pathways
- Pentose phosphate pathway; Purine metabolism; Alanine, aspartate and glutamate metabolism
